Reactions with no subsystem in Acidaminococcus massiliensis (metagenomic species pangenome msp_0488) (part 3 of 3)
Subsystem of Gut microbiome atlas model msp_0488, a genome-scale metabolic model of Acidaminococcus massiliensis (metagenomic species pangenome msp_0488). It holds 476 reactions.

316. 1,2-Diacyl-sn-glycerol acylhydrolase (rxn06218), EC 3.1.1.3
   H2O + 1,2-Diacyl-sn-glycerol -> Carboxylic acid + H+ + 2-Glyceride  (cytosol)

317. acyl-[acyl-carrier-protein]:NAD+ oxidoreductase (rxn05994), EC 1.3.1.9
   NADH + H+ + trans-2,3-Dehydroacyl-[acyl-carrier protein] -> NAD + Acyl-[acyl-carrier protein]  (cytosol)

318. NADH:ubiquinone oxidoreductase (rxn06108), EC 1.6.5.3
   NADH + H+ + Q -> NAD + QH2  (cytosol)

319. 1-Haloalkane halidohydrolase (rxn06155), EC 3.8.1.5
   H2O + 1-Haloalkane <-> H+ + 1-Alcohol + Halide  (cytosol)

320. UDP-N-acetyl-D-glucosamine:phosphatidylinositol (rxn06209), EC 2.4.1.198
   UDP-N-acetylglucosamine + 1-Phosphatidyl-myo-inositol <-> UDP + N-Acetyl-D-glucosaminylphosphatidylinositol  (cytosol)

321. rxn06285, EC 2.1.1.72
   S-Adenosyl-L-methionine + DNA adenine -> S-Adenosyl-homocysteine + H+ + DNA 6-methylaminopurine  (cytosol)

322. tRNA-uridine uracilmutase (rxn06298), EC 5.4.99.12
   tRNA uridine -> tRNA pseudouridine  (cytosol)

323. alpha-L-fucoside fucohydrolase (rxn06328), EC 3.2.1.51
   H2O + alpha-L-Fucoside -> Alcohol + L-Fucose  (cytosol)

324. (3R)-3-Hydroxyacyl-CoA hydro-lyase (rxn06347), EC 4.2.1.17
   (R)-3-Hydroxyacyl-CoA <-> H2O + cis-2,3-Dehydroacyl-CoA  (cytosol)

325. tRNA-guanine:queuine tRNA-ribosyltransferase (rxn06485), EC 2.4.2.29
   Base Q + tRNA guanine -> H+ + Guanine + tRNA queuine  (cytosol)

326. Monoamide of a dicarboxylic acid amidohydrolase (rxn06489), EC 3.5.1.3
   H2O + Monoamide of a dicarboxylic acid -> NH3 + Dicarboxylate  (cytosol)

327. Monocarboxylic acid amide amidohydrolase (rxn06522), EC 3.5.1.4
   H2O + Monocarboxylic acid amide -> NH3 + Carboxylic acid  (cytosol)

328. NADH:protein-disulfide oxidoreductase (rxn06525), EC 1.8.1.8
   NAD + Protein dithiol -> NADH + H+ + Protein disulfide  (cytosol)

329. NADPH:protein-disulfide oxidoreductase (rxn06526), EC 1.8.1.8
   NADP + Protein dithiol <-> NADPH + H+ + Protein disulfide  (cytosol)

330. S-(2-Hydroxyacyl)glutathione hydrolase (rxn06584), EC 3.1.2.6
   H2O + S-(2-Hydroxyacyl)glutathione -> GSH + 2-Hydroxy carboxylate  (cytosol)

331. arsenate reductase (rxn08171), EC 1.20.4.1
   2 GSH + 2 H+ + Arsenate <-> H2O + Oxidized glutathione + Arsenite  (cytosol)

332. (5-Glutamyl)-peptide:amino-acid 5-glutamyltransferase (rxn06608), EC 2.3.2.2
   H+ + Amino acid + (5-L-Glutamyl)-peptide <-> Peptide + 5-L-Glutamyl amino acid  (cytosol)

333. (5-Glutamyl)-peptide:amino-acid 5-glutamyltransferase (rxn06817), EC 2.3.2.2
   H+ + Se-Methylselenocysteine + (5-L-Glutamyl)-peptide <-> 5-L-Glutamyl-Se-methylselenocysteine + Peptide  (cytosol)

334. Aminoacyl-tRNA aminoacylhydrolase (rxn06624), EC 3.1.1.29
   H2O + N-Substituted aminoacyl-tRNA -> H+ + tRNA + N-Substituted amino acid  (cytosol)

335. Digalactosyl-diacylglycerol galactohydrolase (rxn06701), EC 3.2.1.22
   H2O + DGDG -> Galactose + MGDG  (cytosol)

336. D-Galactosyl-N-acetyl-D-galactosaminyl-(N-acetylneuraminyl)-D- (rxn06751), EC 3.2.1.23
   H2O + GM1 -> Galactose + GM2  (cytosol)

337. Cyanoglycoside glucohydrolase (rxn06823), EC 3.2.1.21
   H2O + Cyanoglycoside -> D-Glucose + Cyanohydrin  (cytosol)

338. rxn06889, EC 1.1.1.1
   cis-3-Chloro-2-propene-1-ol -> 2 H+ + cis-3-Chloroallyl aldehyde  (cytosol)

339. rubredoxin:superoxide oxidoreductase (rxn06958), EC 1.15.1.2
   2 H+ + O2- + Reduced rubredoxin <-> H2O2 + Oxidized rubredoxin  (cytosol)

340. N-carbamoyl-L-amino acid amidohydrolase (rxn06968), EC 3.5.1.87
   H2O + H+ + N-Carbamoyl-L-amino acid <-> CO2 + NH3 + L-Amino acid  (cytosol)

341. rxn07056, EC 3.5.1.1, 3.5.1.2, 3.5.1.3, 3.5.1.4, 3.5.1.5, 3.5.1.6, 3.5.1.12, 3.5.1.19, 3.5.1.20, 3.5.1.29, 3.5.1.30, 3.5.1.35, 3.5.1.38, 3.5.1.42, 3.5.1.43, 3.5.1.44
   H2O + Amide -> NH3 + Carboxylic acid  (cytosol)

342. rxn07059, EC 3.5.3.5, 3.5.3.6, 3.5.3.9, 3.5.3.12, 3.5.3.13
   NH3 + Amide -> H2O + H+ + Amidines  (cytosol)

343. NADH:quinone oxidoreductase (rxn07251), EC 1.6.5.2
   NADH + H+ + Chinone -> NAD + Quinol  (cytosol)

344. rxn07846, EC 4.6.1.-
   2 GTP <-> 2 PPi + cdiGMP  (cytosol)

345. 3-oxoacyl-[acyl-carrier-protein] reductase (n-C4:0) (rxn07994), EC 1.1.1.100
   NADPH + H+ + Acetoacetyl-ACP -> NADP + (R)-3-Hydroxyacyl-[acyl-carrier protein]  (cytosol)

346. 3-oxoacyl-[acyl-carrier-protein] synthase (n-C12:1) (rxn07997), EC 2.3.1.41
   H+ + Malonyl-acyl-carrierprotein- + cis-dec-3-enoyl-[acyl-carrier protein] -> CO2 + ACP + 3-oxo-cis-dodec-5-enoyl-[acyl-carrier protein]  (cytosol)

347. 1-tetradec-7-enoyl-sn-glycerol 3-phosphate O-acyltransferase (n-C14:1) (rxn08085), EC 2.3.1.51
   Tetradecenoyl-ACP + 1-tetradec-7-enoyl-sn-glycerol 3-phosphate <-> ACP + 1,2-ditetradec-7-enoyl-sn-glycerol 3-phosphate  (cytosol)

348. 1-octadec-7-enoyl-sn-glycerol 3-phosphate O-acyltransferase (n-C18:1) (rxn08089), EC 2.3.1.51
   Octadecenoyl-ACP + 1-octadec-11-enoyl-sn-glycerol 3-phosphate <-> ACP + 1,2-dioctadec-11-enoyl-sn-glycerol 3-phosphate  (cytosol)

349. glycerol-3-phosphate acyltransferase (C14:1) (rxn08548), EC 2.3.1.15
   Glycerol-3-phosphate + Tetradecenoyl-ACP <-> ACP + 1-tetradec-7-enoyl-sn-glycerol 3-phosphate  (cytosol)

350. glycerol-3-phosphate acyltransferase (C18:1) (rxn08552), EC 2.3.1.15
   Glycerol-3-phosphate + Octadecenoyl-ACP <-> ACP + 1-octadec-11-enoyl-sn-glycerol 3-phosphate  (cytosol)

351. b-ketoacyl synthetase (Iso-C13:0) (rxn13666), EC 2.3.1.41
   6 NADPH + 9 H+ + 3 Malonyl-acyl-carrierprotein- + Iso-C7:0 ACP <-> 3 H2O + 6 NADP + 3 CO2 + 3 ACP + Iso-C13:0 ACP  (cytosol)

352. b-ketoacyl synthetase (Iso-C14:0) (rxn13667), EC 2.3.1.41
   8 NADPH + 12 H+ + 4 Malonyl-acyl-carrierprotein- + Iso-C6:0 ACP <-> 4 H2O + 8 NADP + 4 CO2 + 4 ACP + Iso-C14:0 ACP  (cytosol)

353. b-ketoacyl synthetase (Iso-C15:0) (rxn13668), EC 2.3.1.41
   8 NADPH + 12 H+ + 4 Malonyl-acyl-carrierprotein- + Iso-C7:0 ACP <-> 4 H2O + 8 NADP + 4 CO2 + 4 ACP + iso-C15:0 ACP  (cytosol)

354. b-ketoacyl synthetase (C15:0) (rxn13669), EC 2.3.1.41
   10 NADPH + 15 H+ + 5 Malonyl-acyl-carrierprotein- + Fatty Acid (n-C5:0 ACP) <-> 5 H2O + 10 NADP + 5 CO2 + 5 ACP + pentadecanoyl-ACP (n-C15:0ACP)  (cytosol)

355. b-ketoacyl synthetase (Iso-C16:0) (rxn13671), EC 2.3.1.41
   10 NADPH + 15 H+ + 5 Malonyl-acyl-carrierprotein- + Iso-C6:0 ACP <-> 5 H2O + 10 NADP + 5 CO2 + 5 ACP + Iso-C16:0 ACP  (cytosol)

356. b-ketoacyl synthetase (Iso-C17:0) (rxn13672), EC 2.3.1.41
   10 NADPH + 15 H+ + 5 Malonyl-acyl-carrierprotein- + Iso-C7:0 ACP <-> 5 H2O + 10 NADP + 5 CO2 + 5 ACP + Iso-C17:0 ACP  (cytosol)

357. b-ketoacyl synthetase (C17:0) (rxn13673), EC 2.3.1.41
   12 NADPH + 18 H+ + 6 Malonyl-acyl-carrierprotein- + Fatty Acid (n-C5:0 ACP) <-> 6 H2O + 12 NADP + 6 CO2 + 6 ACP + heptadecanoyl-ACP (n-C17:0ACP)  (cytosol)

358. Phosphatidate phosphatase (n-C18:1) (rxn09068), EC 3.1.3.4
   H2O + 1,2-dioctadec-11-enoyl-sn-glycerol 3-phosphate -> Phosphate + H+ + 1,2-Diacyl-sn-glycerol dioctadec-11-enoyl  (cytosol)

359. diacylglycerol kinase (n-C18:1) (rxn08300), EC 2.7.1.107
   ATP + 1,2-Diacyl-sn-glycerol dioctadec-11-enoyl -> ADP + 1,2-dioctadec-11-enoyl-sn-glycerol 3-phosphate  (cytosol)

360. Phospholipase A1 (phosphatidate, n-C18:1) (periplasm) (rxn09129), EC 3.1.1.32
   H2O + 1,2-dioctadec-11-enoyl-sn-glycerol 3-phosphate -> H+ + octadecenoate + 2-octadec-11-enoyl-sn-glycerol 3-phosphate  (cytosol)

361. Phosphatidate phosphatase (n-C14:1) (rxn09064), EC 3.1.3.4
   H2O + 1,2-ditetradec-7-enoyl-sn-glycerol 3-phosphate -> Phosphate + H+ + 1,2-Diacyl-sn-glycerol ditetradec-7-enoyl  (cytosol)

362. diacylglycerol kinase (n-C14:1) (rxn08296), EC 2.7.1.107
   ATP + 1,2-Diacyl-sn-glycerol ditetradec-7-enoyl -> ADP + 1,2-ditetradec-7-enoyl-sn-glycerol 3-phosphate  (cytosol)

363. Phospholipase A1 (phosphatidate, n-C14:1) (periplasm) (rxn09125), EC 3.1.1.32
   H2O + 1,2-ditetradec-7-enoyl-sn-glycerol 3-phosphate -> H+ + tetradecenoate + 2-tetradec-7-enoyl-sn-glycerol 3-phosphate  (cytosol)

364. 3-oxoacyl-[acyl-carrier-protein] reductase (n-C12:1) (rxn07987), EC 1.1.1.100
   NADPH + H+ + 3-oxo-cis-dodec-5-enoyl-[acyl-carrier protein] -> NADP + (R)-3-hydroxy-cis-dodec-5-enoyl-[acyl-carrier protein]  (cytosol)

365. 3-oxoacyl-[acyl-carrier-protein] synthase (n-C18:0) (rxn08001), EC 2.3.1.41
   H+ + Malonyl-acyl-carrierprotein- + Palmitoyl-ACP -> CO2 + ACP + 3-Oxooctadecanoyl-[acyl-carrier protein]  (cytosol)

366. 3-oxoacyl-[acyl-carrier-protein] reductase (n-C18:0) (rxn07992), EC 1.1.1.100
   NADPH + H+ + 3-Oxooctadecanoyl-[acyl-carrier protein] -> NADP + R-3-Hydroxyoctadecanoyl-acyl-carrierprotein-  (cytosol)

367. 4-amino-2-methyl-5-phosphomethylpyrimidine synthetase (rxn08131)
   H2O + NAD + AIR -> NADH + 2 Formate + 4 H+ + 4-Amino-5-phosphomethyl-2-methylpyrimidine  (cytosol)

368. Biotin synthase (rxn08180), EC 2.8.1.6
   S-Adenosyl-L-methionine + S + Dethiobiotin -> L-Methionine + H+ + BIOT + 5'-Deoxyadenosine  (cytosol)

369. enoyl-[acyl-carrier-protein] reductase (NADH) (n-C12:1) (rxn08386), EC 1.3.1.9
   NADH + H+ + trans-3-cis-5-dodecenoyl-[acyl-carrier protein] -> NAD + cis-dodec-5-enoyl-[acyl-carrier protein]  (cytosol)

370. 3-oxoacyl-[acyl-carrier-protein] synthase (n-C14:1) (rxn07998), EC 2.3.1.41
   H+ + Malonyl-acyl-carrierprotein- + cis-dodec-5-enoyl-[acyl-carrier protein] -> CO2 + ACP + 3-oxo-cis-myristol-7-eoyl-[acyl-carrier protein]  (cytosol)

371. 3-oxoacyl-[acyl-carrier-protein] reductase (n-C14:1) (rxn07989), EC 1.1.1.100
   NADPH + H+ + 3-oxo-cis-myristol-7-eoyl-[acyl-carrier protein] -> NADP + (R)-3-hydroxy-cis-myristol-7-eoyl-[acyl-carrier protein]  (cytosol)

372. enoyl-[acyl-carrier-protein] reductase (NADH) (n-C14:1) (rxn08390), EC 1.3.1.9
   NADH + H+ + trans-3-cis-7-myristoleoyl-[acyl-carrier protein] -> NAD + Tetradecenoyl-ACP  (cytosol)

373. 3-oxoacyl-[acyl-carrier-protein] synthase (n-C16:1) (rxn08000), EC 2.3.1.41
   H+ + Malonyl-acyl-carrierprotein- + Tetradecenoyl-ACP -> CO2 + ACP + 3-oxo-cis-palm-9-eoyl-[acyl-carrier protein]  (cytosol)

374. 3-oxoacyl-[acyl-carrier-protein] reductase (n-C16:1) (rxn07991), EC 1.1.1.100
   NADPH + H+ + 3-oxo-cis-palm-9-eoyl-[acyl-carrier protein] -> NADP + (R)-3-hydroxy-cis-palm-9-eoyl-[acyl-carrier protein]  (cytosol)

375. enoyl-[acyl-carrier-protein] reductase (NADH) (n-C16:1) (rxn08394), EC 1.3.1.9
   NADH + H+ + trans-3-cis-9-palmitoleoyl-[acyl-carrier protein] -> NAD + Hexadecenoyl-ACP  (cytosol)

376. 3-oxoacyl-[acyl-carrier-protein] synthase (n-C18:1) (rxn08002), EC 2.3.1.41
   H+ + Malonyl-acyl-carrierprotein- + Hexadecenoyl-ACP -> CO2 + ACP + 3-oxo-cis-vacc-11-enoyl-[acyl-carrier protein]  (cytosol)

377. 3-oxoacyl-[acyl-carrier-protein] reductase (n-C18:1) (rxn07993), EC 1.1.1.100
   NADPH + H+ + 3-oxo-cis-vacc-11-enoyl-[acyl-carrier protein] -> NADP + (R)-3-hydroxy-cis-vacc-11-enoyl-[acyl-carrier protein]  (cytosol)

378. 1-hexadec-7-enoyl-sn-glycerol 3-phosphate O-acyltransferase (n-C16:1) (rxn08087), EC 2.3.1.51
   Hexadecenoyl-ACP + 1-hexadec-9-enoyl-sn-glycerol 3-phosphate -> ACP + 1,2-dihexadec-9-enoyl-sn-glycerol 3-phosphate  (cytosol)

379. Phosphatidate phosphatase (n-C16:1) (rxn09066), EC 3.1.3.4
   H2O + 1,2-dihexadec-9-enoyl-sn-glycerol 3-phosphate -> Phosphate + H+ + 1,2-Diacyl-sn-glycerol dihexadec-9-enoyl  (cytosol)

380. diacylglycerol kinase (n-C16:1) (rxn08298), EC 2.7.1.107
   ATP + 1,2-Diacyl-sn-glycerol dihexadec-9-enoyl -> ADP + 1,2-dihexadec-9-enoyl-sn-glycerol 3-phosphate  (cytosol)

381. Phospholipase A1 (phosphatidate, n-C16:1) (periplasm) (rxn09127), EC 3.1.1.32
   H2O + 1,2-dihexadec-9-enoyl-sn-glycerol 3-phosphate -> H+ + hexadecenoate + 2-hexadec-9-enoyl-sn-glycerol 3-phosphate  (cytosol)

382. glycerol-3-phosphate acyltransferase (C16:1) (rxn08550), EC 2.3.1.15
   Glycerol-3-phosphate + Hexadecenoyl-ACP -> ACP + 1-hexadec-9-enoyl-sn-glycerol 3-phosphate  (cytosol)

383. enoyl-[acyl-carrier-protein] reductase (NADH) (n-C18:0) (rxn08396), EC 1.3.1.9
   NADH + H+ + trans-octadec-2-enoyl-[acyl-carrier protein] -> NAD + Octadecanoyl-ACP  (cytosol)

384. 1-octadecanoyl-sn-glycerol 3-phosphate O-acyltransferase (n-C18:0) (rxn08088), EC 2.3.1.51
   Octadecanoyl-ACP + 1-octadecanoyl-sn-glycerol 3-phosphate -> ACP + 1,2-dioctadecanoyl-sn-glycerol 3-phosphate  (cytosol)

385. glycerol-3-phosphate acyltransferase (C18:0) (rxn08551), EC 2.3.1.15
   Glycerol-3-phosphate + Octadecanoyl-ACP -> ACP + 1-octadecanoyl-sn-glycerol 3-phosphate  (cytosol)

386. enoyl-[acyl-carrier-protein] reductase (NADH) (n-C18:1) (rxn08398), EC 1.3.1.9
   NADH + H+ + trans-3-cis-11-vacceoyl-[acyl-carrier protein] -> NAD + Octadecenoyl-ACP  (cytosol)

387. 3-hydroxyacyl-CoA dehydratase (3-hydroxyoctadecanoyl-CoA) (rxn08413), EC 4.2.1.17
   H2O + (2E)-Octadecenoyl-CoA -> (S)-3-Hydroxyoctadecanoyl-CoA  (cytosol)

388. fatty-acid-CoA ligase (decanoate transport via vectoral Co-A coupling) (rxn08448), EC 6.2.1.3
   ATP + CoA + H+ + Decanoate -> PPi + AMP + Decanoyl-CoA  (cytosol)

389. fatty-acid-CoA ligase (hexanoate transport via vectoral Co-A coupling) (rxn08456), EC 6.2.1.3
   ATP + CoA + H+ + Hexanoate -> PPi + AMP + Hexanoyl-CoA  (cytosol)

390. fatty-acid-CoA ligase (octanoate transport via vectoral Co-A coupling) (rxn08457), EC 6.2.1.3
   ATP + CoA + H+ + octanoate -> PPi + AMP + Octanoyl-CoA  (cytosol)

391. glycerol-3-phosphate acyltransferase (C12:0) (rxn08546), EC 2.3.1.15
   Glycerol-3-phosphate + Dodecanoyl-ACP -> ACP + 1-dodecanoyl-sn-glycerol 3-phosphate  (cytosol)

392. 1-tetradecanoyl-sn-glycerol 3-phosphate O-acyltransferase (n-C12:0) (rxn08083), EC 2.3.1.51
   Dodecanoyl-ACP + 1-dodecanoyl-sn-glycerol 3-phosphate -> ACP + 1,2-didodecanoyl-sn-glycerol 3-phosphate  (cytosol)

393. Phosphatidate phosphatase (n-C12:0) (rxn09062), EC 3.1.3.4
   H2O + 1,2-didodecanoyl-sn-glycerol 3-phosphate -> Phosphate + H+ + 1,2-Diacyl-sn-glycerol didodecanoyl  (cytosol)

394. diacylglycerol kinase (n-C12:0) (rxn08294), EC 2.7.1.107
   ATP + 1,2-Diacyl-sn-glycerol didodecanoyl -> ADP + 1,2-didodecanoyl-sn-glycerol 3-phosphate  (cytosol)

395. Phospholipase A1 (phosphatidate, n-C12:0) (periplasm) (rxn09123), EC 3.1.1.32
   H2O + 1,2-didodecanoyl-sn-glycerol 3-phosphate -> H+ + ddca + 2-dodecanoyl-sn-glycerol 3-phosphate  (cytosol)

396. glycerol-3-phosphate acyltransferase (C14:0) (rxn08547), EC 2.3.1.15
   Glycerol-3-phosphate + Myristoyl-ACP -> ACP + 1-tetradecanoyl-sn-glycerol 3-phosphate  (cytosol)

397. 1-tetradecanoyl-sn-glycerol 3-phosphate O-acyltransferase (n-C14:0) (rxn08084), EC 2.3.1.51
   Myristoyl-ACP + 1-tetradecanoyl-sn-glycerol 3-phosphate -> ACP + 1,2-ditetradecanoyl-sn-glycerol 3-phosphate  (cytosol)

398. Phosphatidate phosphatase (n-C14:0) (rxn09063), EC 3.1.3.4
   H2O + 1,2-ditetradecanoyl-sn-glycerol 3-phosphate -> Phosphate + H+ + 1,2-Diacyl-sn-glycerol ditetradecanoyl  (cytosol)

399. diacylglycerol kinase (n-C14:0) (rxn08295), EC 2.7.1.107
   ATP + 1,2-Diacyl-sn-glycerol ditetradecanoyl -> ADP + 1,2-ditetradecanoyl-sn-glycerol 3-phosphate  (cytosol)

400. Phospholipase A1 (phosphatidate, n-C14:0) (periplasm) (rxn09124), EC 3.1.1.32
   H2O + 1,2-ditetradecanoyl-sn-glycerol 3-phosphate -> H+ + Myristic acid + 2-tetradecanoyl-sn-glycerol 3-phosphate  (cytosol)

401. myristoyl-1-acylglycerol-3-phosphate O-acyltransferase (rxn10212), EC 2.3.1.51
   Myristoyl-CoA + 1-tetradecanoyl-sn-glycerol 3-phosphate -> CoA + 1,2-ditetradecanoyl-sn-glycerol 3-phosphate  (cytosol)

402. glycerol-3-phosphate acyltransferase (C16:0) (rxn08549), EC 2.3.1.15
   Glycerol-3-phosphate + Palmitoyl-ACP -> ACP + 1-hexadecanoyl-sn-glycerol 3-phosphate  (cytosol)

403. 1-hexadecanoyl-sn-glycerol 3-phosphate O-acyltransferase (n-C16:0) (rxn08086), EC 2.3.1.51
   Palmitoyl-ACP + 1-hexadecanoyl-sn-glycerol 3-phosphate -> ACP + 1,2-dihexadecanoyl-sn-glycerol 3-phosphate  (cytosol)

404. Phosphatidate phosphatase (n-C16:0) (rxn09065), EC 3.1.3.4
   H2O + 1,2-dihexadecanoyl-sn-glycerol 3-phosphate -> Phosphate + H+ + 1,2-Diacyl-sn-glycerol dihexadecanoyl  (cytosol)

405. diacylglycerol kinase (n-C16:0) (rxn08297), EC 2.7.1.107
   ATP + 1,2-Diacyl-sn-glycerol dihexadecanoyl -> ADP + 1,2-dihexadecanoyl-sn-glycerol 3-phosphate  (cytosol)

406. Phospholipase A1 (phosphatidate, n-C16:0) (periplasm) (rxn09126), EC 3.1.1.32
   H2O + 1,2-dihexadecanoyl-sn-glycerol 3-phosphate -> H+ + Palmitate + 2-hexadecanoyl-sn-glycerol 3-phosphate  (cytosol)

407. palmitoyl-1-acylglycerol-3-phosphate O-acyltransferase (rxn10211), EC 2.3.1.51
   Palmitoyl-CoA + 1-hexadecanoyl-sn-glycerol 3-phosphate -> CoA + 1,2-dihexadecanoyl-sn-glycerol 3-phosphate  (cytosol)

408. Lysyl-tRNA synthetase (rxn08857), EC 6.1.1.6
   ATP + L-Lysine + H+ + tRNA(Lys) -> PPi + AMP + L-Lysine-tRNA (Lys)  (cytosol)

409. murein L,D-carboxypeptidase (murein5px4p) (periplasm) (rxn08926), EC 3.4.17.13
   H2O + two disacharide linked murein units, pentapeptide crosslinked tetrapeptide (A2pm->D-ala) (middle of chain) <-> Ala-Ala + two disacharide linked murein units, tripeptide crosslinked tetrapeptide (A2pm->D-ala) (middle of chain)  (cytosol)

410. murein L,D-carboxypeptidase (murein5p5p) (periplasm) (rxn08928), EC 3.4.17.13
   H2O + two linked disacharide pentapeptide murein units (uncrosslinked, middle of chain) <-> Ala-Ala + two linked disacharide pentapeptide and tripeptide murein units (uncrosslinked, middle of chain)  (cytosol)

411. murein L,D-carboxypeptidase (murein5px3p) (periplasm) (rxn08930), EC 3.4.17.13
   H2O + two disacharide linked murein units, pentapeptide corsslinked tripeptide (A2pm->A2pm) (middle of chain) <-> Ala-Ala + two disacharide linked murein units, tripeptide crosslinked tripeptide (A2pm->A2pm) (middle of chain)  (cytosol)

412. 5'-nucleotidase (dIMP) (rxn09010), EC 3.1.3.5
   H2O + dIMP -> Phosphate + H+ + Deoxyinosine  (cytosol)

413. Nucleoside triphosphate tripolyhydrolase (rxn09016), EC 3.1.5.1
   H2O + GTP -> H+ + Guanosine + Triphosphate  (cytosol)

414. polyphosphate kinase (rxn09176), EC 2.7.4.1
   ATP + Phosphate + H+ <-> ADP + PPi  (cytosol)

415. Sulfate adenyltransferase (rxn09240), EC 2.7.7.4
   H2O + ATP + GTP + Sulfate -> Phosphate + PPi + GDP + APS  (cytosol)

416. UDP-N-acetyl-D-glucosamine pyrophosphohydrolase (periplasm) (rxn09341), EC 3.6.1.45
   H2O + UDP-N-acetylglucosamine -> UMP + N-Acetyl-D-glucosamine1-phosphate  (cytosol)

417. UDPgalactose pyrophosphohydrolase (rxn09348), EC 3.6.1.45
   H2O + UDP-galactose -> UMP + D-Galactose 1-phosphate  (cytosol)

418. UDP-D-glucuronate pyrophosphohydrolase (periplasm) (rxn09355), EC 3.6.1.45
   H2O + UDPglucuronate -> UMP + D-Glucuronate 1-phosphate  (cytosol)

419. glycogen synthase (UDPGlc) (rxn09398), EC 2.4.1.11
   UDP-glucose + glycogen(n-1) <-> UDP + Glycogen  (cytosol)

420. 1,4-alpha-glucan branching enzyme (glycogen -> bglycogen) (rxn08605), EC 2.4.1.18
   Glycogen <-> branching glycogen  (cytosol)

421. 1,4-alpha-glucan branching enzyme (rxn09399), EC 2.4.1.18
   Amylose <-> Glycogen  (cytosol)

422. methyisocitrate lyase, mitochondrial (rxn09402), EC 4.1.3.30
   2-Methylcitrate -> Pyruvate + Succinate  (cytosol)

423. glutamate-5-semialdehyde dehydrogenase (rxn09412), EC 1.2.1.41
   NADH + L-Glutamyl 5-phosphate <-> NAD + Phosphate + L-Glutamate5-semialdehyde  (cytosol)

424. fatty-acid--CoA ligase (n-C26:0), peroxisomal (rxn09445), EC 6.2.1.3
   ATP + CoA + H+ + hexacosanoate -> PPi + AMP + Hexacosanoyl-CoA  (cytosol)

425. fatty-acid--CoA ligase (n-C24:0), peroxisomal (rxn09446), EC 6.2.1.3
   ATP + CoA + H+ + tetracosanoate -> PPi + AMP + Lignoceroyl-CoA  (cytosol)

426. fatty-acid--CoA ligase (octadecynoate) (rxn09447), EC 6.2.1.3
   ATP + CoA + H+ + octadecynoate -> PPi + AMP + Octadecynoyl-CoA  (cytosol)

427. 3-hydroxyacyl-CoA dehydratase (3-hydroxyhexacosyl-CoA), peroxisomal (rxn09473), EC 4.2.1.17
   H2O + trans-Hexacos-2-enoyl-CoA <-> (S)-3-Hydroxyhexacosyl-CoA  (cytosol)

428. biotin synthase (rxn09531), EC 2.8.1.6
   S + Dethiobiotin -> 2 H+ + BIOT  (cytosol)

429. cytosine 5-methyltransferase (rxn09888), EC 2.1.1.37
   S-Adenosyl-L-methionine + Cytosine -> S-Adenosyl-homocysteine + H+ + 5-Methylcytosine  (cytosol)

430. dihydroxy-acid dehydratase (2,3-dihydroxy-3-methylpentanoate) (rxn09889), EC 4.2.1.9
   2,3-Dihydroxy-3-methylvalerate -> H2O + (R)-2-Oxo-3-methylpentanoate  (cytosol)

431. xylan 1,4-beta-xylosidase (rxn09995), EC 3.2.1.37
   H2O + 1,4-beta-D-Xylan <-> Xylose  (cytosol)

432. dCMP deaminase (CMP) (rxn10054), EC 3.5.4.12
   H2O + CMP + H+ -> NH3 + UMP  (cytosol)

433. NAD kinase (GTP) (rxn10056), EC 2.7.1.23
   NAD + GTP -> NADP + GDP  (cytosol)

434. NAD kinase (dGTP) (rxn10058), EC 2.7.1.23
   NAD + dGTP -> NADP + dGDP  (cytosol)

435. NAD kinase (dTTP) (rxn10060), EC 2.7.1.23
   NAD + TTP -> NADP + dTDP  (cytosol)

436. 2,3-diketo-5-methylthio-1-phosphopentane degradation reaction (rxn10075)
   3 H2O + 2,3-diketo5-methylthio-1-phosphopentane -> Phosphate + Formate + 7 H+ + 4-methylthio 2-oxobutyrate  (cytosol)

437. Phosphatidylglycerol phosphate phosphatase (Ecoli) (rxn10107), EC 3.1.3.27
   H2O + Phosphatidylglycerophosphate -> Phosphate + H+ + Phospatidylglycerol (Ecoli)  (cytosol)

438. Phosphatidylserine syntase (Ecoli) (rxn10111), EC 2.7.8.8
   L-Serine + CDP-diacylglycerol -> CMP + phosphatidylserine (Ecoli)  (cytosol)

439. Phosphatidylserine decarboxylase (Ecoli) (rxn10110), EC 4.1.1.65
   H+ + phosphatidylserine (Ecoli) -> CO2 + Phosphatidylethanolamine (Ecoli)  (cytosol)

440. CDP-glycerol:poly(glycerophosphate) glycerophosphotransferase (rxn10192), EC 2.7.8.12
   45 CDPglycerol + N-Acetyl-beta-D-mannosaminyl-1,4-N-acetyl-D- glucosaminyldiphosphoundecaprenol -> 45 CMP + Prenol-45n teichoic acid  (cytosol)

441. palmitoyl-glycerol-3-phosphate O-acyltransferase (rxn10202), EC 2.3.1.15
   Glycerol-3-phosphate + Palmitoyl-CoA -> CoA + 1-hexadecanoyl-sn-glycerol 3-phosphate  (cytosol)

442. myristoyl-glycerol-3-phosphate O-acyltransferase (rxn10203), EC 2.3.1.15
   Glycerol-3-phosphate + Myristoyl-CoA -> CoA + 1-tetradecanoyl-sn-glycerol 3-phosphate  (cytosol)

443. isoheptadecanoyl-phosphatidylserine decarboxylase (rxn10232), EC 4.1.1.65
   CO2 + Diisoheptadecanoylphosphatidylethanolamine -> 2 H+ + Diisoheptadecanoylphosphatidylserine  (cytosol)

444. anteisoheptadecanoyl-phosphatidylserine decarboxylase (rxn10233), EC 4.1.1.65
   CO2 + Dianteisoheptadecanoylphosphatidylethanolamine -> 2 H+ + Dianteisoheptadecanoylphosphatidylserine  (cytosol)

445. isotetradecanoyl-phosphatidylserine decarboxylase (rxn10234), EC 4.1.1.65
   CO2 + Diisotetradecanoylphosphatidylethanolamine -> 2 H+ + Diisotetradecanoylphosphatidylserine  (cytosol)

446. isopentadecanoyl-phosphatidylserine decarboxylase (rxn10235), EC 4.1.1.65
   CO2 + Diisopentadecanoylphosphatidylethanolamine -> 2 H+ + Diisopentadecanoylphosphatidylserine  (cytosol)

447. anteisopentadecanoyl-phosphatidylserine decarboxylase (rxn10236), EC 4.1.1.65
   CO2 + Dianteisopentadecanoylphosphatidylethanolamine -> 2 H+ + Dianteisopentadecanoylphosphatidylserine  (cytosol)

448. isohexadecanoyl-phosphatidylserine decarboxylase (rxn10237), EC 4.1.1.65
   CO2 + Diisohexadecanoylphosphatidylethanolamine -> 2 H+ + Diisohexadecanoylphosphatidylserine  (cytosol)

449. palmitoyl-lipoteichoic acid synthesis (n=24), linked, unsubstituted (rxn10289), EC 2.7.8.12
   24 CDPglycerol + Diglucosyl-1,2 dipalmitoylglycerol -> 24 CMP + Palmitoyllipoteichoic acid (n=24), linked, unsubstituted  (cytosol)

450. myristoyl-lipoteichoic acid synthesis (n=24), linked, unsubstituted (rxn10290), EC 2.7.8.12
   24 CDPglycerol + Diglucosyl-1,2 dimyristoylglycerol -> 24 CMP + Myristoyllipoteichoic acid (n=24), linked, unsubstituted  (cytosol)

451. stearoyl-lipoteichoic acid synthesis (n=24), linked, unsubstituted (rxn10291), EC 2.7.8.12
   24 CDPglycerol + Diglucosyl-1,2 distearoylglycerol -> 24 CMP + Stearoyllipoteichoic acid (n=24), linked, unsubstituted  (cytosol)

452. isoheptadecanoyl-lipoteichoic acid synthesis (n=24), linked, unsubstituted (rxn10292), EC 2.7.8.12
   24 CDPglycerol + Diglucosyl-1,2 diisoheptadecanoylglycerol -> 24 CMP + Isoheptadecanoyllipoteichoic acid (n=24), linked, unsubstituted  (cytosol)

453. anteisoheptadecanoyl-lipoteichoic acid synthesis (n=24), linked, unsubstituted (rxn10293), EC 2.7.8.12
   24 CDPglycerol + Diglucosyl-1,2 dianteisoheptadecanoylglycerol -> 24 CMP + Anteisoheptadecanoyllipoteichoic acid (n=24), linked, unsubstituted  (cytosol)

454. isotetradecanoyl-lipoteichoic acid synthesis (n=24), linked, unsubstituted (rxn10294), EC 2.7.8.12
   24 CDPglycerol + Diglucosyl-1,2 diisotetradecanoylglycerol -> 24 CMP + Isotetradecanoyllipoteichoic acid (n=24), linked, unsubstituted  (cytosol)

455. isopentadecanoyl-lipoteichoic acid synthesis (n=24), linked, unsubstituted (rxn10295), EC 2.7.8.12
   24 CDPglycerol + Diglucosyl-1,2 diisopentadecanoylglycerol -> 24 CMP + Isopentadecanoyllipoteichoic acid (n=24), linked, unsubstituted  (cytosol)

456. anteisopentadecanoyl-lipoteichoic acid synthesis (n=24), linked, unsubstituted (rxn10296), EC 2.7.8.12
   24 CDPglycerol + Diglucosyl-1,2 dianteisopentadecanoylglycerol -> 24 CMP + Anteisopentadecanoyllipoteichoic acid (n=24), linked, unsubstituted  (cytosol)

457. isohexadecanoyl-lipoteichoic acid synthesis (n=24), linked, unsubstituted (rxn10297), EC 2.7.8.12
   24 CDPglycerol + Diglucosyl-1,2 diisohexadecanoylglycerol -> 24 CMP + Isohexadecanoyllipoteichoic acid (n=24), linked, unsubstituted  (cytosol)

458. Ferrochelatase (rxn10790)
   Protoporphyrin + Iron(II) mycobactin T <-> Heme + 2 H+ + mycobactin T  (cytosol)

459. ferrochelatase (rxn12218)
   Fe2+ + Protoporphyrin <-> Heme + 2 H+  (cytosol)

460. Mycobactin Fe transfer (rxn10798)
   Iron(II) mycobactin T <-> Fe2+ + mycobactin T  (cytosol)

461. S-Adenosyl-L-methionine:tRNA (guanine-N1-)-methyltransferase (rxn11548), EC 2.1.1.31
   S-Adenosyl-L-methionine + tRNA guanine -> S-Adenosyl-homocysteine + H+ + tRNA containing N1-methylguanine  (cytosol)

462. S-Adenosyl-L-methionine:tRNA (guanine-N7-)-methyltransferase (rxn11550), EC 2.1.1.33
   S-Adenosyl-L-methionine + tRNA guanine -> S-Adenosyl-homocysteine + tRNA containing N7-methylguanine  (cytosol)

463. S-Adenosyl-L-methionine:tRNA (guanosine-2'-O-)-methyltransferase (rxn11564), EC 2.1.1.34
   S-Adenosyl-L-methionine + tRNA guanine -> S-Adenosyl-homocysteine + H+ + tRNA containing 2'-O-methylguanosine  (cytosol)

464. rxn11599, EC 3.5.2.6
   H2O + Penicillin G -> H+ + Benzylpenicilloic acid  (cytosol)

465. 4-(phosphonooxy)threonine:NAD oxidoreductase (rxn11663), EC 1.1.1.262
   NAD + 4-(Phosphonooxy)-threonine <-> NADH + CO2 + 3-Amino-2-oxopropyl phosphate  (cytosol)

466. adenine phosphoribosyltransferase (rxn12778), EC 2.4.2.7
   PPi + AICAR <-> PRPP + C04051  (cytosol)

467. 3-Hydroxybutyryl-CoA-hydratase (rxn13420)
   H2O + Crotonyl-CoA <-> 3-Hydroxybutyryl-CoA  (cytosol)

468. 3-Hydroxybutyryl-CoA-reductase (rxn13421)
   NAD + 3-Hydroxybutyryl-CoA <-> NADH + H+ + Acetoacetyl-CoA  (cytosol)

469. ferredoxin-NADP reductase (rxn13705), EC 1.18.1.2
   NADP + H+ + ferrodoxin (reduced form 4:2) <-> NADPH + ferrodoxin (oxidized form 4:2)  (cytosol)

470. proline oxidase (rxn13741), EC 1.5.1.2
   L-Proline + Ubiquinone-8 -> H+ + 1-Pyrroline-5-carboxylate + Ubiquinol-8  (cytosol)

471. Peptidoglycan subunit synthesis (rxn13936)
   2 Undecaprenyl-diphospho-N-acetylmuramoyl--N-acetylglucosamine-L-ala-D-glu-meso-2-6-diaminopimeloyl-D-ala-D-ala -> 2 H+ + 2 Bactoprenyl diphosphate + two linked disacharide pentapeptide murein units (uncrosslinked, middle of chain)  (cytosol)

472. [enzyme]-S-sulfanylcysteine:tRNA-uridine sulfurtransferase(ATP-hydrolysing) (rxn14132), EC 2.8.1.4
   ATP + tRNA uridine + C15812 <-> PPi + AMP + C15811 + tRNA containing s2U  (cytosol)

473. 3,4-dihydroxy-L-phenylalanine:oxygen 4,5-oxidoreductase(decyclizing) (rxn14235), EC 1.13.11.-
   O2 + L-Dopa -> 4,5-seco-Dopa  (cytosol)

474. GDP-mannose: D-fructose-6-phosphate 2-alpha-D-mannosyltransferase (rxn14357), EC 2.4.1.246
   GDP + Mannosylfructose 6-phosphate -> D-fructose-6-phosphate + GDP-mannose  (cytosol)

475. ATP:[protein]-L-tyrosine O-phosphotransferase (receptor-type) (rxn06181), EC 2.7.10.1, 2.7.10.2, 2.7.12.1, 2.7.12.2
   ATP + Protein tyrosine -> ADP + Protein tyrosine phosphate  (cytosol)

476. Protein-tyrosine-phosphate phosphohydrolase (rxn06182), EC 3.1.3.48
   H2O + Protein tyrosine phosphate -> Phosphate + H+ + Protein tyrosine  (cytosol)